model_updatedBiggDatabase (BioSystemsUM/bit-analysis): Reactions with no subsystem (part 1 of 8)
Organism: an organism or community that the file does not name
1121 reactions and 393 genes.

1. dmpp h+ipdp h→grdp h+ppi h (GPPS_h__cytop)
   ipdp h Isopentenyl diphosphate + dmpp h Dimethylallyl diphosphate → grdp h Geranyl diphosphate + ppi h Diphosphate  (chloroplast)
   Genes: WP_011098141

2. grdp h+ipdp h→frdp h+ppi h (FPPS_h__cytop)
   ipdp h Isopentenyl diphosphate + grdp h Geranyl diphosphate → ppi h Diphosphate + frdp h Farnesyl diphosphate  (chloroplast)
   Genes: WP_011098141

3. frdp h+ipdp h→ggdp h+ppi h (GGPS_h__cytop)
   ipdp h Isopentenyl diphosphate + frdp h Farnesyl diphosphate → ggdp h Geranylgeranyl diphosphate C20H33O7P2 + ppi h Diphosphate  (chloroplast)
   Genes: WP_011098141

4. grdp h+7.0ipdp h→7.0ppi h+npdp h (NPDPS_h__cytop)
   7 ipdp h Isopentenyl diphosphate + grdp h Geranyl diphosphate → npdp h All-trans-Nonaprenyl diphosphate + 7 ppi h Diphosphate  (chloroplast)
   Genes: WP_004083792

5. anhgm3p c+h2o c→acgam c+anhm3p c (AGM3PH__cytop)
   h2o c H2O H2O + anhgm3p c N-Acetyl-D-glucosamine(anhydrous)N-Acetylmuramyl-tripeptide → anhm3p c 1,6-anhydrous-N-Acetylmuramyl-tripeptide + acgam c N-Acetyl-D-glucosamine  (cytosol)
   Genes: WP_004091030

6. 12dgr160 c+atp c→adp c+h c+pa160 c (DAGK160__cytop), EC 2.7.1.107
   12dgr160 c 1,2-Diacyl-sn-glycerol (dihexadecanoyl, n-C16:0) + atp c ATP C10H12N5O13P3 → adp c ADP C10H12N5O10P2 + h c H+ + pa160 c 1,2-dihexadecanoyl-sn-glycerol 3-phosphate  (cytosol)
   Genes: WP_004091057

7. h c+nadh c+46dh25dohxn c→2ddglcn c+nad c (DKII__cytop)
   h c H+ + nadh c Nicotinamide adenine dinucleotide - reduced + 46dh25dohxn c 4S 4 6 Dihydroxy 2 5 dioxohexanoate C6H7O6 → 2ddglcn c 2-Dehydro-3-deoxy-D-gluconate + nad c Nicotinamide adenine dinucleotide  (cytosol)
   Genes: WP_011098042 or WP_012382419 or WP_004083473 or WP_004089628 or WP_004089106 or WP_004085289

8. btal c+h2o c+nad c→but c+2.0h c+nadh c (ALDD4__cytop)
   btal c Butanal C4H8O + nad c Nicotinamide adenine dinucleotide + h2o c H2O H2O → 2 h c H+ + nadh c Nicotinamide adenine dinucleotide - reduced + but c Butyrate (n-C4:0)  (cytosol)

9. gthox c+h c+nadph c→2.0gthrd c+nadp c (GTHOr__cytop), EC 1.8.1.7
   h c H+ + nadph c Nicotinamide adenine dinucleotide phosphate - reduced + gthox c Oxidized glutathione → nadp c Nicotinamide adenine dinucleotide phosphate + 2 gthrd c Reduced glutathione  (cytosol)
   Genes: WP_004087874

10. 2.0gthrd c+scys L c→cys L c+gthox c+h c+so3 c (SCYSSL__cytop)
   2 gthrd c Reduced glutathione + scys L c S-Sulfo-L-cysteine → h c H+ + gthox c Oxidized glutathione + cys L c L-Cysteine + so3 c Sulfite  (cytosol)

11. cys L c+sufse c→ala L c+sufsesh c (SCYSDS__cytop)
   sufse c SufSE sulfur acceptor complex + cys L c L-Cysteine → ala L c L-Alanine + sufsesh c SufSE with bound sulfur  (cytosol)
   Genes: WP_004087898 and WP_004089067

12. ala L c+pimACP c→8aonn c+ACP c+co2 c (AOXSr2__cytop), EC 2.3.1.47
   pimACP c Pimeloyl-[acyl-carrier protein] + ala L c L-Alanine → 8aonn c 8-Amino-7-oxononanoate + co2 c CO2 CO2 + ACP c Acyl carrier protein  (cytosol)
   Genes: WP_004090644

13. 8aonn c+amet c⇌amob c+dann c (AMAOTr__cytop), EC 2.6.1.62
   8aonn c 8-Amino-7-oxononanoate + amet c S-Adenosyl-L-methionine ⇌ dann c 7,8-Diaminononanoate + amob c S-Adenosyl-4-methylthio-2-oxobutanoate  (cytosol)
   Genes: WP_004089531 or WP_004089174 or WP_012382421

14. atp c+co2 c+dann c→adp c+dtbt c+3.0h c+pi c (DBTS__cytop), EC 6.3.3.3
   dann c 7,8-Diaminononanoate + co2 c CO2 CO2 + atp c ATP C10H12N5O13P3 → pi c Phosphate + adp c ADP C10H12N5O10P2 + 3 h c H+ + dtbt c Dethiobiotin  (cytosol)
   Genes: WP_004088506

15. 2fe2s c+amet c+dtbt c→2fe1s c+btn c+dad 5 c+h c+met L c (BTS5__cytop)
   2fe2s c [2Fe-2S] iron-sulfur cluster + dtbt c Dethiobiotin + amet c S-Adenosyl-L-methionine → h c H+ + btn c Biotin + met L c L-Methionine + 2fe1s c [2Fe-1S] desulfurated iron-sulfur cluster + dad 5 c 5'-Deoxyadenosine  (cytosol)
   Genes: WP_004087148

16. 2fe1s c+atp c+h2o c+sufbcd c+sufsesh c→adp c+5.0h c+pi c+sufbcd 2fe2s c+sufse c (S2FE2SR__cytop)
   2fe1s c [2Fe-1S] desulfurated iron-sulfur cluster + sufsesh c SufSE with bound sulfur + atp c ATP C10H12N5O13P3 + h2o c H2O H2O + sufbcd c SufBCD scaffold complex → pi c Phosphate + adp c ADP C10H12N5O10P2 + 5 h c H+ + sufse c SufSE sulfur acceptor complex + sufbcd 2fe2s c SufBCD with bound [2Fe-2S] cluster  (cytosol)
   Genes: WP_004087898 and WP_004089067 and WP_004089219 and WP_004089065 and WP_004089062 and WP_004089063

17. accoa c+23.0h c+8.0malcoa c+16.0nadph c→8.0co2 c+9.0coa c+7.0h2o c+16.0nadp c+ocdca c (KAS13__cytop), EC 2.3.1.41
   accoa c Acetyl-CoA + 23 h c H+ + 16 nadph c Nicotinamide adenine dinucleotide phosphate - reduced + 8 malcoa c Malonyl CoA C24H33N7O19P3S → 8 co2 c CO2 CO2 + 16 nadp c Nicotinamide adenine dinucleotide phosphate + ocdca c Octadecanoate (n-C18:0) + 7 h2o c H2O H2O + 9 coa c Coenzyme A  (cytosol)
   Genes: WP_014607396 and WP_004572837 and WP_012382419 and WP_004083473 and WP_004089628 and WP_004089106 and WP_004085289 and WP_011097914 and WP_011098136 and WP_004089335

18. atp c+coa c+hdca c⇌amp c+pmtcoa c+ppi c (FACOAL160__cytop), EC 6.2.1.3
   hdca c Hexadecanoate (n-C16:0) + atp c ATP C10H12N5O13P3 + coa c Coenzyme A ⇌ amp c AMP C10H12N5O7P + ppi c Diphosphate + pmtcoa c Palmitoyl-CoA (n-C16:0CoA)  (cytosol)
   Genes: WP_011097553 or WP_004088270 or WP_004088285

19. glyc3p c+0.1pmtcoa c+0.03tdcoa c+0.07fa11coa c+0.17fa12coa c+0.01fa1coa c+0.2fa3coa c+0.34fa4coa c+0.05fa6coa c+0.03strcoa c→coa c+0.011ag3p BS c (G3POA_BS__cytop)
   0.17 fa12coa c Anteiso C170 CoA C38H64N7O17P3S1 + 0.03 strcoa c Stearyl CoA n C180CoA C39H66N7O17P3S + 0.2 fa3coa c Iso C150 CoA C36H60N7O17P3S1 + 0.07 fa11coa c Iso C170 CoA C38H64N7O17P3S1 + glyc3p c Glycerol 3-phosphate + 0.01 fa1coa c Iso C140 CoA C35H58N7O17P3S1 + 0.34 fa4coa c Anteiso C150 CoA C36H60N7O17P3S1 + 0.03 tdcoa c Tetradecanoyl-CoA (n-C14:0CoA) + 0.05 fa6coa c Iso C160 CoA C37H62N7O17P3S1 + 0.1 pmtcoa c Palmitoyl-CoA (n-C16:0CoA) → 0.01 1ag3p BS c 1 Acyl sn glycerol 3 phsophate C1868H3636O700P100 + coa c Coenzyme A  (cytosol)

20. accoa c+gly c⇌2aobut c+coa c (GLYAT__cytop), EC 2.3.1.37, 2.3.1.29
   accoa c Acetyl-CoA + gly c Glycine ⇌ 2aobut c L-2-Amino-3-oxobutanoate + coa c Coenzyme A  (cytosol)
   Genes: WP_004090644

21. athr L c+nadp c⇌2aobut c+h c+nadph c (ATHRDHr__cytop), EC 1.1.1.381
   nadp c Nicotinamide adenine dinucleotide phosphate + athr L c L-Allo-threonine ⇌ h c H+ + nadph c Nicotinamide adenine dinucleotide phosphate - reduced + 2aobut c L-2-Amino-3-oxobutanoate  (cytosol)
   Genes: WP_004087583 or WP_004089106 or WP_004085289

22. 4.0h c+iscu 4fe4s c→4fe4s c+iscu c (I4FE4ST__cytop)
   4 h c H+ + iscu 4fe4s c IscU with bound [4Fe-4S] cluster → 4fe4s c [4Fe-4S] iron-sulfur cluster + iscu c IscU scaffold protein  (cytosol)

23. 4fe4s c+2.0amet c+h c+nad c+octapb c→2fe2s c+2.0dad 5 c+2.0fe2 c+lipopb c+2.0met L c+nadh c (LIPOS__cytop)
   4fe4s c [4Fe-4S] iron-sulfur cluster + h c H+ + nad c Nicotinamide adenine dinucleotide + 2 amet c S-Adenosyl-L-methionine + octapb c Octanoate (protein bound) → 2fe2s c [2Fe-2S] iron-sulfur cluster + nadh c Nicotinamide adenine dinucleotide - reduced + 2 met L c L-Methionine + 2 fe2 c Fe2+ mitochondria + 2 dad 5 c 5'-Deoxyadenosine + lipopb c Lipoate (protein bound)  (cytosol)
   Genes: WP_004090539

24. dad 5 c+h2o c→5drib c+ade c (5DOAN__cytop)
   h2o c H2O H2O + dad 5 c 5'-Deoxyadenosine → 5drib c 5'-deoxyribose + ade c Adenine  (cytosol)

25. atp c+fadh2 c+2.0fe2 c+h2o c+sufbcd c+2.0sufsesh c→adp c+fad c+7.0h c+pi c+sufbcd 2fe2s c+2.0sufse c (S2FE2SS__cytop)
   fadh2 c Flavin adenine dinucleotide reduced + 2 fe2 c Fe2+ mitochondria + 2 sufsesh c SufSE with bound sulfur + atp c ATP C10H12N5O13P3 + h2o c H2O H2O + sufbcd c SufBCD scaffold complex → pi c Phosphate + adp c ADP C10H12N5O10P2 + 7 h c H+ + 2 sufse c SufSE sulfur acceptor complex + sufbcd 2fe2s c SufBCD with bound [2Fe-2S] cluster + fad c Flavin adenine dinucleotide oxidized  (cytosol)

26. ala D c+fad c+h2o c→fadh2 c+nh4 c+pyr c (DAAD__cytop), EC 1.4.99.1
   ala D c D-Alanine + fad c Flavin adenine dinucleotide oxidized + h2o c H2O H2O → fadh2 c Flavin adenine dinucleotide reduced + pyr c Pyruvate + nh4 c Ammonium  (cytosol)
   Genes: WP_004088180

27. fadh2 c+2.0fe3hox c→fad c+2.0fe2 c+2.0fe3hox un c+2.0h c (FE3HOXR1__cytop)
   fadh2 c Flavin adenine dinucleotide reduced + 2 fe3hox c Fe(III)hydroxamate → 2 h c H+ + fad c Flavin adenine dinucleotide oxidized + 2 fe2 c Fe2+ mitochondria + 2 fe3hox un c Fe(III)hydoxamate, unloaded  (cytosol)

28. fad c+succ c→fadh2 c+fum c (SUCD1__cytop), EC 1.3.5.1
   fad c Flavin adenine dinucleotide oxidized + succ c Succinate → fum c Fumarate + fadh2 c Flavin adenine dinucleotide reduced  (cytosol)

29. 2.0arbtn fe3 c+fadh2 c→2.0arbtn c+fad c+2.0fe2 c+2.0h c (ARBTNR1__cytop)
   2 arbtn fe3 c Aerobactin + fadh2 c Flavin adenine dinucleotide reduced → 2 h c H+ + fad c Flavin adenine dinucleotide oxidized + 2 arbtn c Aerobactin minus Fe3 + 2 fe2 c Fe2+ mitochondria  (cytosol)

30. fad c+sbt D c⇌fadh2 c+srb L c (SORD_D__cytop), EC 1.1.99.21
   fad c Flavin adenine dinucleotide oxidized + sbt D c D-Sorbitol ⇌ srb L c L Sorbose C6H12O6 + fadh2 c Flavin adenine dinucleotide reduced  (cytosol)

31. atp c+fadh2 c+2.0fe2 c+h2o c+sufbcd 2fe2s c+2.0sufsesh c→adp c+fad c+7.0h c+pi c+sufbcd 2fe2s2 c+2.0sufse c (S2FE2SS2__cytop)
   sufbcd 2fe2s c SufBCD with bound [2Fe-2S] cluster + fadh2 c Flavin adenine dinucleotide reduced + 2 fe2 c Fe2+ mitochondria + 2 sufsesh c SufSE with bound sulfur + atp c ATP C10H12N5O13P3 + h2o c H2O H2O → pi c Phosphate + adp c ADP C10H12N5O10P2 + sufbcd 2fe2s2 c SufBCD with two bound [2Fe-2S] clusters + 7 h c H+ + 2 sufse c SufSE sulfur acceptor complex + fad c Flavin adenine dinucleotide oxidized  (cytosol)

32. fad c+h c+nadph c→fadh2 c+nadp c (FADRx2__cytop), EC 1.5.1.30, 1.5.1.45
   h c H+ + nadph c Nicotinamide adenine dinucleotide phosphate - reduced + fad c Flavin adenine dinucleotide oxidized → nadp c Nicotinamide adenine dinucleotide phosphate + fadh2 c Flavin adenine dinucleotide reduced  (cytosol)
   Genes: WP_004089012 and WP_004089014

33. fadh2 c+2.0feenter c→2.0enter c+fad c+2.0fe2 c+2.0h c (FEENTERR1__cytop)
   2 feenter c Fe-enterobactin + fadh2 c Flavin adenine dinucleotide reduced → 2 h c H+ + 2 enter c Enterochelin + fad c Flavin adenine dinucleotide oxidized + 2 fe2 c Fe2+ mitochondria  (cytosol)

34. fadh2 c+2.0fe2 c+2.0iscssh c+iscu c→fad c+6.0h c+2.0iscs c+iscu 2fe2s c (I2FE2SS__cytop)
   2 iscssh c IscS with bound sulfur + fadh2 c Flavin adenine dinucleotide reduced + 2 fe2 c Fe2+ mitochondria + iscu c IscU scaffold protein → 2 iscs c IscS sulfur acceptor protein + 6 h c H+ + fad c Flavin adenine dinucleotide oxidized + iscu 2fe2s c IscU with bound [2Fe-2S] cluster  (cytosol)

35. h c+nadh c+tdec2eACP c→dcaACP c+nad c (EAR100x__cytop)
   tdec2eACP c Trans-Dec-2-enoyl-[acyl-carrier protein] + h c H+ + nadh c Nicotinamide adenine dinucleotide - reduced → nad c Nicotinamide adenine dinucleotide + dcaACP c Decanoyl-ACP (n-C10:0ACP)  (cytosol)
   Genes: WP_004089628

36. dcaACP c+h c+malACP c→3oddecACP c+ACP c+co2 c (3OAS120__cytop), EC 2.3.1.86
   h c H+ + malACP c Malonyl-[acyl-carrier protein] + dcaACP c Decanoyl-ACP (n-C10:0ACP) → co2 c CO2 CO2 + ACP c Acyl carrier protein + 3oddecACP c 3-Oxododecanoyl-[acyl-carrier protein]  (cytosol)
   Genes: WP_011098136

37. 3oddecACP c+h c+nadph c⇌3hddecACP c+nadp c (3OAR120__cytop), EC 1.1.1.100, 2.3.1.86, 2.3.1.85
   h c H+ + nadph c Nicotinamide adenine dinucleotide phosphate - reduced + 3oddecACP c 3-Oxododecanoyl-[acyl-carrier protein] ⇌ nadp c Nicotinamide adenine dinucleotide phosphate + 3hddecACP c (R)-3-Hydroxydodecanoyl-[acyl-carrier protein]  (cytosol)
   Genes: WP_004087583 or WP_012382419 or WP_004083473 or WP_004089628 or WP_004089106 or WP_004085289

38. 3hddecACP c→h2o c+tddec2eACP c (3HAD120__cytop), EC 2.3.1.86, 2.3.1.85, 4.2.1.59, 4.2.1.58, 4.2.1.60, 4.2.1.61
   3hddecACP c (R)-3-Hydroxydodecanoyl-[acyl-carrier protein] → tddec2eACP c Trans-Dodec-2-enoyl-[acyl-carrier protein] + h2o c H2O H2O  (cytosol)
   Genes: WP_004088753 or WP_004089335

39. h c+nadph c+tddec2eACP c→ddcaACP c+nadp c (EAR120y__cytop), EC 2.3.1.86
   h c H+ + nadph c Nicotinamide adenine dinucleotide phosphate - reduced + tddec2eACP c Trans-Dodec-2-enoyl-[acyl-carrier protein] → nadp c Nicotinamide adenine dinucleotide phosphate + ddcaACP c Dodecanoyl-ACP (n-C12:0ACP)  (cytosol)
   Genes: WP_004089628

40. ddcaACP c+glyc3p c→1ddecg3p c+ACP c (G3PAT120__cytop), EC 2.3.1.15
   glyc3p c Glycerol 3-phosphate + ddcaACP c Dodecanoyl-ACP (n-C12:0ACP) → 1ddecg3p c 1-dodecanoyl-sn-glycerol 3-phosphate + ACP c Acyl carrier protein  (cytosol)
   Genes: WP_004089351 and WP_004083472

41. ACP c+accoa c⇌acACP c+coa c (ACOATA__cytop), EC 2.3.1.180, 2.3.1.179, 2.3.1.86, 2.3.1.85, 2.3.1.41, 2.3.1.38
   accoa c Acetyl-CoA + ACP c Acyl carrier protein ⇌ acACP c Acetyl-ACP + coa c Coenzyme A  (cytosol)
   Genes: WP_004572837 and WP_004083472 and WP_011097914

42. acACP c+h c+malACP c→ACP c+actACP c+co2 c (KAS14__cytop), EC 2.3.1.180, 2.3.1.179, 2.3.1.86, 2.3.1.85, 2.3.1.41
   h c H+ + malACP c Malonyl-[acyl-carrier protein] + acACP c Acetyl-ACP → actACP c Acetoacetyl-ACP + co2 c CO2 CO2 + ACP c Acyl carrier protein  (cytosol)
   Genes: WP_011098136

43. ACP c+atp c+ddca c→amp c+ddcaACP c+ppi c (AACPS7__cytop)
   ACP c Acyl carrier protein + ddca c Dodecanoate (n-C12:0) + atp c ATP C10H12N5O13P3 → amp c AMP C10H12N5O7P + ppi c Diphosphate + ddcaACP c Dodecanoyl-ACP (n-C12:0ACP)  (cytosol)

44. ddcaACP c+h c+malACP c→3omrsACP c+ACP c+co2 c (3OAS140__cytop), EC 2.3.1.86
   h c H+ + malACP c Malonyl-[acyl-carrier protein] + ddcaACP c Dodecanoyl-ACP (n-C12:0ACP) → co2 c CO2 CO2 + ACP c Acyl carrier protein + 3omrsACP c 3-Oxotetradecanoyl-[acyl-carrier protein]  (cytosol)
   Genes: WP_011098136

45. 3omrsACP c+h c+nadph c⇌3hmrsACP c+nadp c (3OAR140__cytop), EC 1.1.1.100, 2.3.1.86, 2.3.1.85
   h c H+ + nadph c Nicotinamide adenine dinucleotide phosphate - reduced + 3omrsACP c 3-Oxotetradecanoyl-[acyl-carrier protein] ⇌ nadp c Nicotinamide adenine dinucleotide phosphate + 3hmrsACP c (R)-3-Hydroxytetradecanoyl-[acyl-carrier protein]  (cytosol)
   Genes: WP_004087583 or WP_012382419 or WP_004083473 or WP_004089628 or WP_004089106 or WP_004085289

46. 3hmrsACP c+u3hga c→ACP c+h c+u23ga c (U23GAAT__cytop), EC 2.3.1.191
   u3hga c UDP-3-O-(3-hydroxytetradecanoyl)-D-glucosamine + 3hmrsACP c (R)-3-Hydroxytetradecanoyl-[acyl-carrier protein] → h c H+ + ACP c Acyl carrier protein + u23ga c UDP-2,3-bis(3-hydroxytetradecanoyl)glucosamine  (cytosol)
   Genes: WP_004089333

47. ACP c+atp c+hdcea c→amp c+hdeACP c+ppi c (AACPS4__cytop)
   ACP c Acyl carrier protein + hdcea c Hexadecenoate (n-C16:1) + atp c ATP C10H12N5O13P3 → amp c AMP C10H12N5O7P + hdeACP c Cis-hexadec-9-enoyl-[acyl-carrier protein] (n-C16:1) + ppi c Diphosphate  (cytosol)

48. glyc3p c+hdeACP c→1hdec9eg3p c+ACP c (G3PAT161__cytop), EC 2.3.1.15
   hdeACP c Cis-hexadec-9-enoyl-[acyl-carrier protein] (n-C16:1) + glyc3p c Glycerol 3-phosphate → 1hdec9eg3p c 1-hexadec-9-enoyl-sn-glycerol 3-phosphate + ACP c Acyl carrier protein  (cytosol)
   Genes: WP_004089351 and WP_004083472

49. ACP c+atp c+ttdca c→amp c+myrsACP c+ppi c (AACPS1__cytop), EC 6.2.1.20
   ACP c Acyl carrier protein + ttdca c Tetradecanoate (n-C14:0) + atp c ATP C10H12N5O13P3 → amp c AMP C10H12N5O7P + ppi c Diphosphate + myrsACP c Myristoyl-ACP (n-C14:0ACP)  (cytosol)

50. kdo2lipid4p c+myrsACP c→ACP c+lipa cold c (EDTXS4__cytop)
   myrsACP c Myristoyl-ACP (n-C14:0ACP) + kdo2lipid4p c KDO(2)-lipid IV(A) with palmitoleoyl → ACP c Acyl carrier protein + lipa cold c Cold adapted KDO(2)-lipid (A)  (cytosol)
   Genes: WP_004087650

51. ACP c+malcoa c⇌coa c+malACP c (MCOATA__cytop), EC 2.3.1.86, 2.3.1.85, 2.3.1.39
   ACP c Acyl carrier protein + malcoa c Malonyl CoA C24H33N7O19P3S ⇌ malACP c Malonyl-[acyl-carrier protein] + coa c Coenzyme A  (cytosol)
   Genes: WP_014607396 and WP_004083472

52. atp c+coa c+fa11 c⇌amp c+ppi c+fa11coa c (FACOAL170_ISO__cytop)
   fa11 c Fatty acid (Iso-C17:0) + atp c ATP C10H12N5O13P3 + coa c Coenzyme A ⇌ amp c AMP C10H12N5O7P + fa11coa c Iso C170 CoA C38H64N7O17P3S1 + ppi c Diphosphate  (cytosol)
   Genes: WP_011097553 or WP_004088270 or WP_004088285

53. amp c+pppi c⇌adp c+ppi c (ADK2__cytop), EC 2.7.4.3
   amp c AMP C10H12N5O7P + pppi c Inorganic triphosphate ⇌ adp c ADP C10H12N5O10P2 + ppi c Diphosphate  (cytosol)
   Genes: WP_004087997

54. g1p c+h c+utp c⇌ppi c+udpg c (GALUi__cytop), EC 2.7.7.64, 2.7.7.9
   utp c UTP C9H11N2O15P3 + h c H+ + g1p c D-Glucose 1-phosphate ⇌ ppi c Diphosphate + udpg c UDPglucose  (cytosol)
   Genes: WP_004572935 or WP_004088424

55. atp c+h c+nmn c⇌nad c+ppi c (NMNAT__cytop), EC 2.7.7.18, 2.7.7.1
   nmn c NMN C11H14N2O8P + h c H+ + atp c ATP C10H12N5O13P3 ⇌ nad c Nicotinamide adenine dinucleotide + ppi c Diphosphate  (cytosol)
   Genes: WP_004088581

56. 2oph c+2.0atp c+3.0h2o c+nad c→2ohph c+2.0adp c+3.0h c+nadh c+2.0pi c (OPHHX3__cytop)
   nad c Nicotinamide adenine dinucleotide + 2oph c 2-Octaprenylphenol + 2 atp c ATP C10H12N5O13P3 + 3 h2o c H2O H2O → 2 pi c Phosphate + 2 adp c ADP C10H12N5O10P2 + 3 h c H+ + nadh c Nicotinamide adenine dinucleotide - reduced + 2ohph c 2-Octaprenyl-6-hydroxyphenol  (cytosol)

57. 2ohph c+amet c→2omph c+ahcys c+h c (OHPHM__cytop), EC 2.1.1.222
   2ohph c 2-Octaprenyl-6-hydroxyphenol + amet c S-Adenosyl-L-methionine → ahcys c S-Adenosyl-L-homocysteine + h c H+ + 2omph c 2-Octaprenyl-6-methoxyphenol  (cytosol)
   Genes: WP_004088501

58. 2omph c+0.5o2 c→2ombzl c (OMPHHX__cytop)
   2omph c 2-Octaprenyl-6-methoxyphenol + 0.5 o2 c O2 O2 → 2ombzl c 2-Octaprenyl-6-methoxy-1,4-benzoquinol  (cytosol)
   Genes: WP_004088156 or WP_004088154

59. 2ombzl c+amet c→2ommbl c+ahcys c+h c (OMBZLM__cytop), EC 2.1.1.201
   2ombzl c 2-Octaprenyl-6-methoxy-1,4-benzoquinol + amet c S-Adenosyl-L-methionine → ahcys c S-Adenosyl-L-homocysteine + h c H+ + 2ommbl c 2-Octaprenyl-3-methyl-6-methoxy- 1,4-benzoquinol  (cytosol)
   Genes: WP_004089034

60. 2ommbl c+2.0atp c+3.0h2o c+nad c→2omhmbl c+2.0adp c+3.0h c+nadh c+2.0pi c (OMMBLHX3__cytop)
   2ommbl c 2-Octaprenyl-3-methyl-6-methoxy- 1,4-benzoquinol + nad c Nicotinamide adenine dinucleotide + 2 atp c ATP C10H12N5O13P3 + 3 h2o c H2O H2O → 2 pi c Phosphate + 2 adp c ADP C10H12N5O10P2 + 3 h c H+ + nadh c Nicotinamide adenine dinucleotide - reduced + 2omhmbl c 2-Octaprenyl-3-methyl-5-hydroxy-6-methoxy-1,4-benzoquinol  (cytosol)

61. 2omhmbl c+amet c→ahcys c+h c+q8h2 c (DMQMT__cytop), EC 2.1.1.64
   2omhmbl c 2-Octaprenyl-3-methyl-5-hydroxy-6-methoxy-1,4-benzoquinol + amet c S-Adenosyl-L-methionine → ahcys c S-Adenosyl-L-homocysteine + h c H+ + q8h2 c Ubiquinol-8  (cytosol)
   Genes: WP_004088501

62. ahcys c+h2o c⇌adn c+hcys L c (AHCi__cytop), EC 3.3.1.1
   ahcys c S-Adenosyl-L-homocysteine + h2o c H2O H2O ⇌ hcys L c L-Homocysteine + adn c Adenosine  (cytosol)
   Genes: WP_004089347

63. adn c+atp c→adp c+amp c+h c (ADNK1__cytop), EC 2.7.1.20, 2.7.1.74
   adn c Adenosine + atp c ATP C10H12N5O13P3 → amp c AMP C10H12N5O7P + adp c ADP C10H12N5O10P2 + h c H+  (cytosol)
   Genes: WP_004087997

64. 23dhb c+atp c+h c→23dhba c+ppi c (DHBS__cytop), EC 2.7.7.58
   h c H+ + 23dhb c 2,3-Dihydroxybenzoate + atp c ATP C10H12N5O13P3 → 23dhba c (2,3-Dihydroxybenzoyl)adenylate + ppi c Diphosphate  (cytosol)
   Genes: WP_011097553

65. atp c+coa c+fa10 c⇌amp c+ppi c+fa10coa c (FACOAL171_anteiso__cytop)
   fa10 c Fatty acid (Anteiso-C17:1) + atp c ATP C10H12N5O13P3 + coa c Coenzyme A ⇌ amp c AMP C10H12N5O7P + ppi c Diphosphate + fa10coa c Anteiso C171 CoA C38H62N7O17P3S1  (cytosol)
   Genes: WP_011097553 or WP_004088270 or WP_004088285

66. atp c+coa c+fa5 c⇌amp c+ppi c+fa5coa c (FACOAL161_ISO__cytop)
   atp c ATP C10H12N5O13P3 + fa5 c Fatty acid (Iso-C16:1) + coa c Coenzyme A ⇌ amp c AMP C10H12N5O7P + ppi c Diphosphate + fa5coa c Iso C161 CoA C37H60N7O17P3S1  (cytosol)
   Genes: WP_011097553 or WP_004088270 or WP_004088285

67. atp c+coa c+fa12 c⇌amp c+ppi c+fa12coa c (FACOAL170_anteiso__cytop)
   fa12 c Fatty acid (Anteiso-C17:0) + atp c ATP C10H12N5O13P3 + coa c Coenzyme A ⇌ amp c AMP C10H12N5O7P + fa12coa c Anteiso C170 CoA C38H64N7O17P3S1 + ppi c Diphosphate  (cytosol)
   Genes: WP_011097553 or WP_004088270 or WP_004088285

68. atp c+coa c+fa3 c⇌amp c+ppi c+fa3coa c (FACOAL150_ISO__cytop)
   fa3 c Fatty acid (Iso-C15:0) + atp c ATP C10H12N5O13P3 + coa c Coenzyme A ⇌ amp c AMP C10H12N5O7P + fa3coa c Iso C150 CoA C36H60N7O17P3S1 + ppi c Diphosphate  (cytosol)
   Genes: WP_011097553 or WP_004088270 or WP_004088285

69. atp c+coa c+fa4 c⇌amp c+ppi c+fa4coa c (FACOAL150_anteiso__cytop)
   atp c ATP C10H12N5O13P3 + fa4 c Fatty acid (Anteiso-C15:0) + coa c Coenzyme A ⇌ amp c AMP C10H12N5O7P + ppi c Diphosphate + fa4coa c Anteiso C150 CoA C36H60N7O17P3S1  (cytosol)
   Genes: WP_011097553 or WP_004088270 or WP_004088285

70. atp c+h c+nicrnt c⇌dnad c+ppi c (NNATr__cytop), EC 2.7.7.18, 2.7.7.1
   h c H+ + nicrnt c Nicotinate D-ribonucleotide + atp c ATP C10H12N5O13P3 ⇌ dnad c Deamino-NAD+ + ppi c Diphosphate  (cytosol)
   Genes: WP_004088581

71. h2o c+ppi c→h c+2.0pi c (PPA__cytop), EC 3.6.1.1
   ppi c Diphosphate + h2o c H2O H2O → 2 pi c Phosphate + h c H+  (cytosol)
   Genes: WP_004084374 or WP_004088597 or WP_014607501

72. h c+malACP c→acACP c+co2 c (MACPD__cytop), EC 4.1.1.87
   h c H+ + malACP c Malonyl-[acyl-carrier protein] → co2 c CO2 CO2 + acACP c Acetyl-ACP  (cytosol)
   Genes: WP_011098136

73. amet c+h c→ametam c+co2 c (ADMDC__cytop), EC 4.1.1.50
   h c H+ + amet c S-Adenosyl-L-methionine → co2 c CO2 CO2 + ametam c S-Adenosylmethioninamine  (cytosol)
   Genes: WP_004087867

74. ametam c+ptrc c→5mta c+h c+spmd c (SPMS__cytop), EC 2.5.1.16
   ametam c S-Adenosylmethioninamine + ptrc c Putrescine → h c H+ + spmd c Spermidine + 5mta c 5-Methylthioadenosine  (cytosol)
   Genes: WP_004087589

75. h c+nadph c+fldox c→nadp c+fldrd c (FLDR__cytop), EC 1.19.1.1
   h c H+ + nadph c Nicotinamide adenine dinucleotide phosphate - reduced + fldox c Flavodoxin (oxidized) - obsolete → nadp c Nicotinamide adenine dinucleotide phosphate + fldrd c Flavodoxin (reduced) - obsolete  (cytosol)

76. g6p c+nadp c⇌6pgl c+h c+nadph c (G6PDH2r__cytop), EC 1.1.1.363, 1.1.1.49
   nadp c Nicotinamide adenine dinucleotide phosphate + g6p c D-Glucose 6-phosphate ⇌ h c H+ + nadph c Nicotinamide adenine dinucleotide phosphate - reduced + 6pgl c 6-phospho-D-glucono-1,5-lactone  (cytosol)
   Genes: WP_004089298

77. 6pgl c+h2o c→6pgc c+h c (PGL__cytop), EC 3.1.1.31
   6pgl c 6-phospho-D-glucono-1,5-lactone + h2o c H2O H2O → h c H+ + 6pgc c 6-Phospho-D-gluconate  (cytosol)

78. 6pgc c→2ddg6p c+h2o c (EDD__cytop), EC 4.2.1.12
   6pgc c 6-Phospho-D-gluconate → 2ddg6p c 2-Dehydro-3-deoxy-D-gluconate 6-phosphate + h2o c H2O H2O  (cytosol)
   Genes: WP_004087662 or WP_004089304

79. 2ddg6p c→g3p c+pyr c (EDA__cytop), EC 4.1.2.55, 4.1.2.14
   2ddg6p c 2-Dehydro-3-deoxy-D-gluconate 6-phosphate → g3p c Glyceraldehyde 3-phosphate + pyr c Pyruvate  (cytosol)
   Genes: WP_004089306

80. r5p c+xu5p D c⇌g3p c+s7p c (TKT1__cytop), EC 2.2.1.1
   r5p c Alpha-D-Ribose 5-phosphate + xu5p D c D-Xylulose 5-phosphate ⇌ g3p c Glyceraldehyde 3-phosphate + s7p c Sedoheptulose 7-phosphate  (cytosol)
   Genes: WP_004572864

81. g3p c+h c+pyr c→co2 c+dxyl5p c (DXPS__cytop), EC 2.2.1.7
   h c H+ + g3p c Glyceraldehyde 3-phosphate + pyr c Pyruvate → co2 c CO2 CO2 + dxyl5p c 1-deoxy-D-xylulose 5-phosphate  (cytosol)
   Genes: WP_004088288

82. dxyl5p c+h c+nadph c→2me4p c+nadp c (DXPRIi__cytop), EC 1.1.1.267
   h c H+ + nadph c Nicotinamide adenine dinucleotide phosphate - reduced + dxyl5p c 1-deoxy-D-xylulose 5-phosphate → 2me4p c 2-C-methyl-D-erythritol 4-phosphate + nadp c Nicotinamide adenine dinucleotide phosphate  (cytosol)
   Genes: WP_027700422

83. 2me4p c+ctp c+h c→4c2me c+ppi c (MEPCT__cytop), EC 2.7.7.60
   2me4p c 2-C-methyl-D-erythritol 4-phosphate + h c H+ + ctp c CTP C9H12N3O14P3 → 4c2me c 4-(cytidine 5'-diphospho)-2-C-methyl-D-erythritol + ppi c Diphosphate  (cytosol)
   Genes: WP_004090563

84. 4c2me c+atp c→2p4c2me c+adp c+h c (CDPMEK__cytop), EC 2.7.1.148
   4c2me c 4-(cytidine 5'-diphospho)-2-C-methyl-D-erythritol + atp c ATP C10H12N5O13P3 → adp c ADP C10H12N5O10P2 + h c H+ + 2p4c2me c 2-phospho-4-(cytidine 5'-diphospho)-2-C-methyl-D-erythritol  (cytosol)
   Genes: WP_004087397

85. 2p4c2me c→2mecdp c+cmp c (MECDPS__cytop), EC 4.6.1.12
   2p4c2me c 2-phospho-4-(cytidine 5'-diphospho)-2-C-methyl-D-erythritol → cmp c CMP C9H12N3O8P + 2mecdp c 2-C-methyl-D-erythritol 2,4-cyclodiphosphate  (cytosol)
   Genes: WP_004090564

86. 2mecdp c+nadh c→h2mb4p c+h2o c+nad c (MECDPDH2__cytop)
   nadh c Nicotinamide adenine dinucleotide - reduced + 2mecdp c 2-C-methyl-D-erythritol 2,4-cyclodiphosphate → nad c Nicotinamide adenine dinucleotide + h2mb4p c 1-hydroxy-2-methyl-2-(E)-butenyl 4-diphosphate + h2o c H2O H2O  (cytosol)
   Genes: WP_004090328

87. h c+h2mb4p c+nadh c→h2o c+ipdp c+nad c (IPDPS__cytop), EC 1.17.1.2
   h c H+ + nadh c Nicotinamide adenine dinucleotide - reduced + h2mb4p c 1-hydroxy-2-methyl-2-(E)-butenyl 4-diphosphate → nad c Nicotinamide adenine dinucleotide + ipdp c Isopentenyl diphosphate + h2o c H2O H2O  (cytosol)
   Genes: WP_004088396

88. grdp c+ipdp c→frdp c+ppi c (GRTT__cytop), EC 2.5.1.10
   grdp c Geranyl diphosphate + ipdp c Isopentenyl diphosphate → ppi c Diphosphate + frdp c Farnesyl diphosphate  (cytosol)
   Genes: WP_011098141

89. frdp c+ipdp c→ppi c+ggdp c (FRTT__cytop), EC 2.5.1.29
   frdp c Farnesyl diphosphate + ipdp c Isopentenyl diphosphate → ggdp c Geranylgeranyl diphosphate C20H33O7P2 + ppi c Diphosphate  (cytosol)

90. ipdp c+ggdp c→ppi c+pendp c (GGTT__cytop), EC 2.5.1.81
   ggdp c Geranylgeranyl diphosphate C20H33O7P2 + ipdp c Isopentenyl diphosphate → ppi c Diphosphate + pendp c All trans Pentaprenyl diphosphate C25H41O7P2  (cytosol)

91. ipdp c+pendp c→ppi c+hexdp c (PPTT__cytop)
   pendp c All trans Pentaprenyl diphosphate C25H41O7P2 + ipdp c Isopentenyl diphosphate → ppi c Diphosphate + hexdp c All trans Hexaprenyl diphosphate C30H49O7P2  (cytosol)

92. ipdp c+hexdp c→ppi c+hepdp c (HEXTT__cytop)
   ipdp c Isopentenyl diphosphate + hexdp c All trans Hexaprenyl diphosphate C30H49O7P2 → ppi c Diphosphate + hepdp c All-trans-Heptaprenyl diphosphate  (cytosol)

93. atp c+coa c+ocdca c⇌amp c+ppi c+strcoa c (FACOAL180_2__cytop), EC 6.2.1.3
   ocdca c Octadecanoate (n-C18:0) + atp c ATP C10H12N5O13P3 + coa c Coenzyme A ⇌ amp c AMP C10H12N5O7P + strcoa c Stearyl CoA n C180CoA C39H66N7O17P3S + ppi c Diphosphate  (cytosol)
   Genes: WP_011097553 or WP_004088270 or WP_004088285

94. atp c+ppi c⇌adp c+pppi c (PPK2__cytop)
   ppi c Diphosphate + atp c ATP C10H12N5O13P3 ⇌ adp c ADP C10H12N5O10P2 + pppi c Inorganic triphosphate  (cytosol)
   Genes: WP_011098318

95. h2o c+pppi c→h c+pi c+ppi c (PPA2__cytop), EC 3.6.1.25
   pppi c Inorganic triphosphate + h2o c H2O H2O → pi c Phosphate + h c H+ + ppi c Diphosphate  (cytosol)
   Genes: WP_004084374 or WP_014607501

96. 16.0h c+6.0malcoa c+11.0nadph c+2mbcoa c→6.0co2 c+7.0coa c+5.0h2o c+11.0nadp c+fa10 c (KAS10__cytop), EC 2.3.1.41
   2mbcoa c 2-Methylbutanoyl-CoA + 16 h c H+ + 11 nadph c Nicotinamide adenine dinucleotide phosphate - reduced + 6 malcoa c Malonyl CoA C24H33N7O19P3S → 6 co2 c CO2 CO2 + 11 nadp c Nicotinamide adenine dinucleotide phosphate + fa10 c Fatty acid (Anteiso-C17:1) + 5 h2o c H2O H2O + 7 coa c Coenzyme A  (cytosol)
   Genes: WP_014607396 and WP_004572837 and WP_012382419 and WP_004083473 and WP_004089628 and WP_004089106 and WP_004085289 and WP_011097914 and WP_011098136 and WP_004089335

97. ala L c+h c+pmcoa c⇌8aonn c+co2 c+coa c (AOXSr__cytop), EC 2.3.1.47
   pmcoa c Pimeloyl-CoA + h c H+ + ala L c L-Alanine ⇌ 8aonn c 8-Amino-7-oxononanoate + co2 c CO2 CO2 + coa c Coenzyme A  (cytosol)
   Genes: WP_004090644

98. atp c+coa c+crn c→adp c+crncoa c+pi c (CRNCAL2__cytop)
   crn c L-Carnitine + atp c ATP C10H12N5O13P3 + coa c Coenzyme A → pi c Phosphate + adp c ADP C10H12N5O10P2 + crncoa c L-Carnitinyl-CoA  (cytosol)
   Genes: WP_011097553

99. oxur c+pi c→cbp c+oxam c (OXAMTC__cytop), EC 2.1.3.5
   pi c Phosphate + oxur c Oxalureate → oxam c Oxamate + cbp c Carbamoyl phosphate  (cytosol)

100. asp L c+cbp c→cbasp c+h c+pi c (ASPCT__cytop), EC 2.1.3.2
   asp L c L-Aspartate + cbp c Carbamoyl phosphate → pi c Phosphate + h c H+ + cbasp c N-Carbamoyl-L-aspartate  (cytosol)
   Genes: WP_038231721 or WP_004087894

101. dhor S c+h2o c⇌cbasp c+h c (DHORTS__cytop), EC 3.5.2.3
   dhor S c (S)-Dihydroorotate + h2o c H2O H2O ⇌ h c H+ + cbasp c N-Carbamoyl-L-aspartate  (cytosol)
   Genes: WP_004087904

102. 3.0h c+2.0nadph c+preq0 c→2.0nadp c+preq1 c (CDGR__cytop), EC 1.7.1.13
   3 h c H+ + 2 nadph c Nicotinamide adenine dinucleotide phosphate - reduced + preq0 c 7-cyano-7-carbaguanine → 2 nadp c Nicotinamide adenine dinucleotide phosphate + preq1 c 7-aminomethyl-7-deazaguanine  (cytosol)
   Genes: WP_004090995

103. actACP c+h c+nadph c⇌3haACP c+nadp c (3OAR40__cytop), EC 1.1.1.100
   actACP c Acetoacetyl-ACP + h c H+ + nadph c Nicotinamide adenine dinucleotide phosphate - reduced ⇌ nadp c Nicotinamide adenine dinucleotide phosphate + 3haACP c (3R)-3-Hydroxyacyl-[acyl-carrier protein]  (cytosol)
   Genes: WP_004087583 or WP_012382419 or WP_004083473 or WP_004089628 or WP_004089106 or WP_004085289

104. 3haACP c→but2eACP c+h2o c (3HAD40__cytop), EC 4.2.1.58
   3haACP c (3R)-3-Hydroxyacyl-[acyl-carrier protein] → but2eACP c But-2-enoyl-[acyl-carrier protein] + h2o c H2O H2O  (cytosol)
   Genes: WP_004088753 or WP_004089335

105. but2eACP c+h c+nadph c→butACP c+nadp c (EAR40y__cytop), EC 2.3.1.86
   h c H+ + nadph c Nicotinamide adenine dinucleotide phosphate - reduced + but2eACP c But-2-enoyl-[acyl-carrier protein] → nadp c Nicotinamide adenine dinucleotide phosphate + butACP c Butyryl-ACP (n-C4:0ACP)  (cytosol)
   Genes: WP_004089628

106. butACP c+h c+malACP c→3ohexACP c+ACP c+co2 c (3OAS60__cytop), EC 2.3.1.86
   h c H+ + malACP c Malonyl-[acyl-carrier protein] + butACP c Butyryl-ACP (n-C4:0ACP) → 3ohexACP c 3-Oxohexanoyl-[acyl-carrier protein] + co2 c CO2 CO2 + ACP c Acyl carrier protein  (cytosol)
   Genes: WP_011098136

107. 3ohexACP c+h c+nadph c⇌3hhexACP c+nadp c (3OAR60__cytop), EC 1.1.1.100, 2.3.1.86, 2.3.1.85
   3ohexACP c 3-Oxohexanoyl-[acyl-carrier protein] + h c H+ + nadph c Nicotinamide adenine dinucleotide phosphate - reduced ⇌ nadp c Nicotinamide adenine dinucleotide phosphate + 3hhexACP c (R)-3-Hydroxyhexanoyl-[acyl-carrier protein]  (cytosol)
   Genes: WP_004087583 or WP_012382419 or WP_004083473 or WP_004089628 or WP_004089106 or WP_004085289

108. 3hhexACP c→h2o c+thex2eACP c (3HAD60__cytop), EC 2.3.1.86, 2.3.1.85, 4.2.1.59, 4.2.1.58
   3hhexACP c (R)-3-Hydroxyhexanoyl-[acyl-carrier protein] → h2o c H2O H2O + thex2eACP c Trans-Hex-2-enoyl-[acyl-carrier protein]  (cytosol)
   Genes: WP_004088753 or WP_004089335

109. h c+nadph c+thex2eACP c→hexACP c+nadp c (EAR60y__cytop), EC 2.3.1.86
   h c H+ + nadph c Nicotinamide adenine dinucleotide phosphate - reduced + thex2eACP c Trans-Hex-2-enoyl-[acyl-carrier protein] → nadp c Nicotinamide adenine dinucleotide phosphate + hexACP c Hexanoyl-ACP (n-C6:0ACP)  (cytosol)
   Genes: WP_004089628

110. h c+hexACP c+malACP c→3ooctACP c+ACP c+co2 c (3OAS80__cytop), EC 2.3.1.86
   h c H+ + malACP c Malonyl-[acyl-carrier protein] + hexACP c Hexanoyl-ACP (n-C6:0ACP) → co2 c CO2 CO2 + ACP c Acyl carrier protein + 3ooctACP c 3-Oxooctanoyl-[acyl-carrier protein]  (cytosol)
   Genes: WP_011098136

111. 3ooctACP c+h c+nadph c⇌3hoctACP c+nadp c (3OAR80__cytop), EC 1.1.1.100, 2.3.1.86, 2.3.1.85
   h c H+ + nadph c Nicotinamide adenine dinucleotide phosphate - reduced + 3ooctACP c 3-Oxooctanoyl-[acyl-carrier protein] ⇌ 3hoctACP c (R)-3-Hydroxyoctanoyl-[acyl-carrier protein] + nadp c Nicotinamide adenine dinucleotide phosphate  (cytosol)
   Genes: WP_004087583 or WP_012382419 or WP_004083473 or WP_004089628 or WP_004089106 or WP_004085289

112. 3hoctACP c→h2o c+toct2eACP c (3HAD80__cytop), EC 2.3.1.86, 2.3.1.85, 4.2.1.59, 4.2.1.58, 4.2.1.61
   3hoctACP c (R)-3-Hydroxyoctanoyl-[acyl-carrier protein] → toct2eACP c Trans-Oct-2-enoyl-[acyl-carrier protein] + h2o c H2O H2O  (cytosol)
   Genes: WP_004088753 or WP_004089335

113. h c+nadh c+toct2eACP c→nad c+ocACP c (EAR80x__cytop)
   h c H+ + nadh c Nicotinamide adenine dinucleotide - reduced + toct2eACP c Trans-Oct-2-enoyl-[acyl-carrier protein] → ocACP c Octanoyl-ACP (n-C8:0ACP) + nad c Nicotinamide adenine dinucleotide  (cytosol)
   Genes: WP_004089628

114. nad c+pdx5p c→h c+nadh c+pydx5p c (PDX5PO2__cytop)
   nad c Nicotinamide adenine dinucleotide + pdx5p c Pyridoxine 5'-phosphate → pydx5p c Pyridoxal 5'-phosphate + h c H+ + nadh c Nicotinamide adenine dinucleotide - reduced  (cytosol)

115. 2cpr5p c+h c→3ig3p c+co2 c+h2o c (IGPS__cytop), EC 4.1.1.48
   2cpr5p c 1-(2-Carboxyphenylamino)-1-deoxy-D-ribulose 5-phosphate + h c H+ → co2 c CO2 CO2 + 3ig3p c C'-(3-Indolyl)-glycerol 3-phosphate + h2o c H2O H2O  (cytosol)
   Genes: WP_004572975

116. 3ig3p c→g3p c+indole c (TRPS3__cytop), EC 4.1.2.8, 4.2.1.20
   3ig3p c C'-(3-Indolyl)-glycerol 3-phosphate → g3p c Glyceraldehyde 3-phosphate + indole c Indole  (cytosol)
   Genes: WP_004083823 and WP_011097720

117. 13dpg c+h c+nadph c⇌g3p c+nadp c+pi c (GAPDi_nadp__cytop), EC 1.2.1.59, 1.2.1.13
   13dpg c 3-Phospho-D-glyceroyl phosphate + h c H+ + nadph c Nicotinamide adenine dinucleotide phosphate - reduced ⇌ pi c Phosphate + nadp c Nicotinamide adenine dinucleotide phosphate + g3p c Glyceraldehyde 3-phosphate  (cytosol)
   Genes: WP_004089784

118. tagdp D c⇌dhap c+g3p c (TGBPA__cytop), EC 4.1.2.40
   tagdp D c D-Tagatose 1,6-biphosphate ⇌ g3p c Glyceraldehyde 3-phosphate + dhap c Dihydroxyacetone phosphate  (cytosol)

119. dhap c+h c+nadh c→glyc3p c+nad c (G3PD1ir__cytop), EC 1.1.1.94, 1.1.1.8
   h c H+ + nadh c Nicotinamide adenine dinucleotide - reduced + dhap c Dihydroxyacetone phosphate → glyc3p c Glycerol 3-phosphate + nad c Nicotinamide adenine dinucleotide  (cytosol)
   Genes: WP_004572788

120. glyc3p c+ocdcaACP c→1odecg3p c+ACP c (G3PAT180__cytop), EC 2.3.1.15
   glyc3p c Glycerol 3-phosphate + ocdcaACP c Octadecanoyl-ACP (n-C18:0ACP) → 1odecg3p c 1-octadecanoyl-sn-glycerol 3-phosphate + ACP c Acyl carrier protein  (cytosol)
   Genes: WP_004089351 and WP_004083472

121. ACP c+atp c+dca c→amp c+dcaACP c+ppi c (AACPS8__cytop), EC 6.2.1.20
   ACP c Acyl carrier protein + dca c Decanoate (n-C10:0) + atp c ATP C10H12N5O13P3 → amp c AMP C10H12N5O7P + ppi c Diphosphate + dcaACP c Decanoyl-ACP (n-C10:0ACP)  (cytosol)

122. atp c+coa c+ocdcea c⇌amp c+odecoa c+ppi c (FACOAL181__cytop)
   ocdcea c Octadecenoate (n-C18:1) + atp c ATP C10H12N5O13P3 + coa c Coenzyme A ⇌ amp c AMP C10H12N5O7P + ppi c Diphosphate + odecoa c Octadecenoyl-CoA (n-C18:1CoA)  (cytosol)
   Genes: WP_011097553 or WP_004088270 or WP_004088285

123. h2o c+odecoa c→coa c+h c+ocdcea c (FACOAE181__cytop)
   h2o c H2O H2O + odecoa c Octadecenoyl-CoA (n-C18:1CoA) → h c H+ + ocdcea c Octadecenoate (n-C18:1) + coa c Coenzyme A  (cytosol)
   Genes: WP_004088074

124. atp c+coa c+succ c⇌adp c+pi c+succoa c (SUCOAS__cytop), EC 6.2.1.5
   succ c Succinate + atp c ATP C10H12N5O13P3 + coa c Coenzyme A ⇌ pi c Phosphate + adp c ADP C10H12N5O10P2 + succoa c Succinyl-CoA  (cytosol)
   Genes: WP_004090371 and WP_004090370

125. 2.0ala D c+atp c⇌adp c+alaala c+h c+pi c (ALAALAr__cytop), EC 6.3.2.4
   2 ala D c D-Alanine + atp c ATP C10H12N5O13P3 ⇌ pi c Phosphate + adp c ADP C10H12N5O10P2 + h c H+ + alaala c D-Alanyl-D-alanine  (cytosol)
   Genes: WP_004090506

126. alaala c+atp c+ugmd c→adp c+h c+pi c+ugmda c (UGMDDS__cytop), EC 6.3.2.10
   alaala c D-Alanyl-D-alanine + ugmd c UDP-N-acetylmuramoyl-L-alanyl-D-gamma-glutamyl-meso-2,6-diaminopimelate + atp c ATP C10H12N5O13P3 → pi c Phosphate + adp c ADP C10H12N5O10P2 + h c H+ + ugmda c UDP-N-acetylmuramoyl-L-alanyl-D-glutamyl-meso-2,6-diaminopimeloyl-D-alanyl-D-alanine  (cytosol)
   Genes: WP_004090484

127. aps c+trdrd c⇌amp c+2.0h c+so3 c+trdox c (APSR__cytop), EC 1.8.4.10
   aps c Adenosine 5'-phosphosulfate + trdrd c Reduced thioredoxin ⇌ amp c AMP C10H12N5O7P + 2 h c H+ + trdox c Oxidized thioredoxin + so3 c Sulfite  (cytosol)
   Genes: WP_004089016

128. h c+ps181 c→co2 c+pe181 c (PSD181__cytop), EC 4.1.1.65
   h c H+ + ps181 c Phosphatidylserine (dioctadec-11-enoyl, n-C18:1) → co2 c CO2 CO2 + pe181 c Phosphatidylethanolamine (dioctadec-11-enoyl, n-C18:1)  (cytosol)
   Genes: WP_011097716

129. h c+nadph c+opmeACP c→hpmeACP c+nadp c (OPMEACPR__cytop)
   h c H+ + nadph c Nicotinamide adenine dinucleotide phosphate - reduced + opmeACP c 3-Oxo-pimeloyl-[acyl-carrier protein] methyl ester → nadp c Nicotinamide adenine dinucleotide phosphate + hpmeACP c 3-Hydroxypimeloyl-[acyl-carrier protein] methyl ester  (cytosol)
   Genes: WP_004087583 or WP_012382419 or WP_004083473 or WP_004089628 or WP_004089106 or WP_004085289